Pyruvate metabolism in Pseudomonas syringae pv. tomato str. DC3000
Subsystem of KBase model GCF_000007805.1, a genome-scale metabolic model of Pseudomonas syringae pv. tomato str. DC3000. It holds 9 reactions and 11 genes.
The model file names no subsystems; reactions are grouped by the subsystem or pathway that their identifiers have in BiGG, VMH, KEGG or MetaCyc, so a group may be only a fragment of its pathway.

1. (S)-lactaldehyde:NAD+ oxidoreductase, EC 1.2.1.-, 1.2.1.21, 1.2.1.22
   H2O + NAD + L-Lactaldehyde ⇌ NADH + 2 H+ + L-Lactate  (cytosol)
   Genes: amaB
   KEGG R01446

2. (R)-S-Lactoylglutathione hydrolase, EC 3.1.2.6
   H2O + (R)-S-Lactoylglutathione → GSH + H+ + D-Lactate  (cytosol)
   Genes: gloB
   KEGG R01736

3. (R)-S-Lactoylglutathione methylglyoxal-lyase (isomerizing), EC 4.4.1.5
   (R)-S-Lactoylglutathione ⇌ GSH + 2-Oxopropanal  (cytosol)
   Genes: gloA
   KEGG R02530

4. acetyl-CoA:glyoxylate C-acetyltransferase (thioester-hydrolysing, carboxymethyl-forming), EC 2.3.3.9, 4.1.3.2
   H2O + Acetyl-CoA + Glyoxalate → CoA + H+ + L-Malate  (cytosol)
   Genes: PSPTO_RS02505 and PSPTO_RS18400
   KEGG R00472

5. (S)-Malate:(acceptor) oxidoreductase, EC 1.1.5.4
   FAD + H+ + L-Malate ⇌ Oxaloacetate + FADH2  (cytosol)
   Genes: mqo
   KEGG R01257

6. phosphate:oxaloacetate carboxy-lyase (adding phosphate;phosphoenolpyruvate-forming), EC 4.1.1.31
   Phosphate + Oxaloacetate + H+ ⇌ H2O + CO2 + Phosphoenolpyruvate  (cytosol)
   Genes: ppc
   KEGG R00345

7. (S)-malate:NAD+ oxidoreductase (decarboxylating), EC 1.1.1.38, 1.1.1.39
   NAD + L-Malate → NADH + CO2 + Pyruvate  (cytosol)
   Genes: PSPTO_RS20325
   KEGG R00214

8. ATP:pyruvate,water phosphotransferase, EC 2.7.9.2
   H2O + ATP + Pyruvate → Phosphate + AMP + Phosphoenolpyruvate + 3 H+  (cytosol)
   Genes: ppsA and PSPTO_RS28205
   KEGG R00199

9. (S)-Malate:NADP+ oxidoreductase(oxaloacetate-decarboxylating), EC 1.1.1.40
   NADP + L-Malate → NADPH + CO2 + Pyruvate  (cytosol)
   Genes: PSPTO_RS26530
   KEGG R00216